KBase model GCF_000706685.1: Inorganic Ion Transport and Metabolism
Organism: Staphylococcus xylosus
7 reactions and 13 genes.
The model file names no subsystems; reactions are grouped by the subsystem or pathway that their identifiers have in BiGG, VMH, KEGG or MetaCyc, so a group may be only a fragment of its pathway.

1. nitrite transport in via proton symport, reversible
   H+ [extracellular space] + Nitrite [extracellular space] ⇌ H+ [cytosol] + Nitrite [cytosol]
   Genes: (BE24_RS09185 and BE24_RS08710) or BE24_RS09110

2. Cadmium-translocating P-type ATPase, EC 3.6.3.3, 3.6.3.46, 3.A.3.-.-
   H2O [cytosol] + ATP [cytosol] + Cd2+ [cytosol] → ADP [cytosol] + Phosphate [cytosol] + H+ [cytosol] + Cd2+ [extracellular space]
   Genes: BE24_RS10140 and BE24_RS11680

3. iron (II) transport via ABC system
   H2O [cytosol] + ATP [cytosol] + Fe2+ [extracellular space] → ADP [cytosol] + Phosphate [cytosol] + H+ [cytosol] + Fe2+ [cytosol]
   Genes: BE24_RS12115

4. phosphate-transporting ATPase, EC 3.6.3.27, 3.A.1.7.-, 7.3.2.1
   H2O [cytosol] + ATP [cytosol] + Phosphate [extracellular space] ⇌ ADP [cytosol] + 2 Phosphate [cytosol] + H+ [cytosol]
   Genes: BE24_RS04110 and BE24_RS04120 and BE24_RS04115 and BE24_RS04125

5. zinc transport via ABC system, EC 3.A.1.15.-, 7.2.2.s
   H2O [cytosol] + ATP [cytosol] + Zn2+ [extracellular space] → ADP [cytosol] + Phosphate [cytosol] + Zn2+ [cytosol] + H+ [cytosol]
   Genes: BE24_RS04935 and BE24_RS09750 and BE24_RS04940

6. ATP phosphohydrolase (ferric-ion-transporting), EC 3.6.3.30, 7.2.2.e
   H2O [cytosol] + ATP [cytosol] + fe3 [extracellular space] → ADP [cytosol] + Phosphate [cytosol] + H+ [cytosol] + fe3 [cytosol]

7. Mercury (Hg+2) ABC transporter
   H2O [cytosol] + ATP [cytosol] + Hg2+ [cytosol] → ADP [cytosol] + Phosphate [cytosol] + H+ [cytosol] + Hg2+ [extracellular space]
   Genes: BE24_RS10140 and BE24_RS11680

Genes: BE24_RS09185, BE24_RS08710, BE24_RS09110, BE24_RS10140, BE24_RS11680, BE24_RS12115, BE24_RS04110, BE24_RS04120, BE24_RS04115, BE24_RS04125, BE24_RS04935, BE24_RS09750, BE24_RS04940